Alkane metabolism in Yarrowia lipolytica
Subsystem of Genome-scale model of Yarrowia lipolytica W29 (yhong075-sketch/iyali26_gem), a genome-scale metabolic model of Yarrowia lipolytica. It holds 12 reactions and 17 genes.

1. alkane oxidase (C10)
   H+_p+1 + NADPH + oxygen + decane ⇌ H2O + NADP(+)_C21H28N7O17P3 + decanol  (cytoplasm)
   Genes: COBRAProtein940 or YALI1_B18311g

2. long-chain alcohol dehydrogenase (C10), EC 1.1.1.92, 1.1.1.1, 1.1.1.284
   H2O + 2 NAD + decanol ⇌ 2 H+_p+1 + 2 NADH + decanal  (cytoplasm)
   Genes: YALI1_F13170g or YALI1_D33961g or COBRAProtein942 or YALI1_A16292g or YALI1_E19014g or YALI1_D02444g or COBRAProtein119 or COBRAProtein122

3. alkane oxidase (C12)
   H+_p+1 + NADPH + oxygen + dodecane ⇌ H2O + NADP(+)_C21H28N7O17P3 + dodecanol  (cytoplasm)
   Genes: YALI1_B02833g or YALI1_B18311g

4. long-chain alcohol dehydrogenase (C12), EC 1.1.1.92, 1.1.1.1, 1.1.1.284
   H2O + 2 NAD + dodecanol ⇌ 2 H+_p+1 + 2 NADH + dodecanal  (cytoplasm)
   Genes: YALI1_F13170g or YALI1_D33961g or COBRAProtein942 or YALI1_A16292g or YALI1_E19014g or YALI1_D02444g or COBRAProtein119 or COBRAProtein122

5. alkane oxidase (C16)
   H+_p+1 + NADPH + oxygen + hexadecane ⇌ H2O + NADP(+)_C21H28N7O17P3 + hexadecanol  (cytoplasm)
   Genes: YALI1_B02833g or YALI1_B18311g or YALI1_F02132g

6. long-chain alcohol dehydrogenase (C16), EC 1.1.1.92, 1.1.1.1, 1.1.1.284
   NAD + hexadecanol ⇌ H+_p+1 + NADH + hexadecanal  (cytoplasm)
   Genes: YALI1_F13170g or YALI1_D33961g or COBRAProtein942 or YALI1_A16292g or YALI1_E19014g or YALI1_D02444g or COBRAProtein119 or COBRAProtein122

7. long-chain aldehyde dehydrogenase (C16), EC 1.2.1.48, 1.1.1.1, 1.1.1.284
   H2O + NADP(+)_C21H28N7O17P3 + hexadecanal → H+_p+1 + NADPH + palmitate  (cytoplasm)
   Genes: (YALI1_B02194g and YALI1_E18480g and COBRAProtein947 and YALI1_F31215g) or YALI1_F13170g or YALI1_D33961g or COBRAProtein942 or YALI1_A16292g or YALI1_E19014g or YALI1_D02444g or COBRAProtein119 or COBRAProtein122

8. long-chain alcohol oxidase (C16), EC 1.1.3.20, 1.1.3.13
   oxygen + hexadecanol → hydrogen peroxide + hexadecanal  (cytoplasm)
   Genes: YALI1_B18572g

9. long-chain aldehyde dehydrogenase (C12), EC 1.2.1.48, 1.1.1.1, 1.1.1.284
   H2O + NAD + dodecanal → NADH + laurate  (cytoplasm)
   Genes: (YALI1_B02194g and YALI1_E18480g and COBRAProtein947 and YALI1_F31215g) or YALI1_F13170g or YALI1_D33961g or COBRAProtein942 or YALI1_A16292g or YALI1_E19014g or YALI1_D02444g or COBRAProtein119 or COBRAProtein122

10. long-chain alcohol oxidase (C12), EC 1.1.3.20, 1.1.3.13
   oxygen + dodecanol → hydrogen peroxide + dodecanal  (cytoplasm)
   Genes: YALI1_B18572g

11. long-chain aldehyde dehydrogenase (C10), EC 1.2.1.48, 1.1.1.1, 1.1.1.284
   H2O + NAD + decanal → NADH + decanoate  (cytoplasm)
   Genes: (YALI1_B02194g and YALI1_E18480g and COBRAProtein947 and YALI1_F31215g) or YALI1_F13170g or YALI1_D33961g or COBRAProtein942 or YALI1_A16292g or YALI1_E19014g or YALI1_D02444g or COBRAProtein119 or COBRAProtein122

12. long-chain alcohol oxidase (C10), EC 1.1.3.20, 1.1.3.13
   oxygen + decanol → hydrogen peroxide + decanal  (cytoplasm)
   Genes: YALI1_B18572g

Genes: COBRAProtein940, YALI1_B18311g, YALI1_F13170g, YALI1_D33961g, COBRAProtein942, YALI1_A16292g, YALI1_E19014g, YALI1_D02444g, COBRAProtein119, COBRAProtein122, YALI1_B02833g, YALI1_F02132g, YALI1_B18572g, YALI1_B02194g, YALI1_E18480g, COBRAProtein947, YALI1_F31215g